fatty acid synthesis in an organism or community that the file does not name
Subsystem of Model Exported from COBRA Toolbox (emilpaulitz/PCM), a genome-scale metabolic model of an organism or community that the file does not name. It holds 77 reactions and 20 genes.

- Adenosine 5-triphosphate + [FA0705] CoA 2:0 [Acetyl coenzyme A] + Bicarbonate => Adenosine 5-diphosphate + Orthophosphate + H+, proton + [FA0705] CoA 3:1;O2 [Malonyl-Coenzyme A] in the chloroplast. A-CoA carboxylase (EC 6.4.1.2), encoded by ATYo_0_2G36520 and ATYo_0_5G23180 and ATYo_0_5G35890 and AtCg00500.
- [FA0706] 4:1(2E)-acp [But-2-enoyl-(acyl-carrier-protein)] + NADH + H+, proton => [FA0706] 4:0-acp [Butyryl-(acyl-carrier-protein)] + NAD+ in the chloroplast. enoyl-(acyl carrier protein) reductase (EC 1.3.1.9), encoded by ATYo_0_2G13670.
- [FA0706] 4:0-acp [Butyryl-(acyl-carrier-protein)] + H+, proton + Malonyl-acyl-carrier-protein => holo-[acyl-carrier-protein] + CO2, carbon dioxide + [FA0706] 6:1;O-acp [3-Oxohexanoyl-(acyl-carrier-protein)] in the chloroplast. ketoacyl-(ACP) synthase I (EC 2.3.1.41), encoded by ATYo_0_5G45410.
- [FA0705] CoA 3:1;O2 [Malonyl-Coenzyme A] + holo-[acyl-carrier-protein] => Malonyl-acyl-carrier-protein + CoA in the chloroplast. malonyl-CoA:[acyl-carrier-protein] S-malonyltransferase (EC 2.3.1.39, 2.3.1.85, 2.3.1.86, 2.3.1.-), encoded by ATYo_0_2G28970.
- [FA0705] CoA 2:0 [Acetyl coenzyme A] + H+, proton + Malonyl-acyl-carrier-protein => [FA0706] 4:0-acp [Acetoacetyl-(acyl-carrier-protein)] + CO2, carbon dioxide + CoA in the chloroplast. ketoacyl-(ACP) synthase III (EC 2.3.1.180), encoded by ATYo_0_1G55670.
- [FA0706] 4:0-acp [Acetoacetyl-(acyl-carrier-protein)] + NADPH + H+, proton => NADP+ + [FA0706] 4:0;3OH-acp [(3R)-3-Hydroxybutanoyl-(acyl-carrier-protein)] in the chloroplast. 3-oxoacyl-(acyl-carrier-protein) reductase (EC 1.1.1.100), encoded by ATYo_0_1G32840.
- [FA0706] 4:0;3OH-acp [(3R)-3-Hydroxybutanoyl-(acyl-carrier-protein)] => [FA0706] 4:1(2E)-acp [But-2-enoyl-(acyl-carrier-protein)] + H2O, water in the chloroplast. 3-hydroxyacyl-(acyl-carrier-protein) dehydratase (EC 4.2.1.59), encoded by ATYo_0_2G21780.
- H2O, water + [FA0706] 16:0-acp [Hexadecanoyl-[acyl-carrier-protein]] => H+, proton + holo-[acyl-carrier-protein] + [FA0101] FA 16:0 in the chloroplast. acyl-ACP Thioesterase (EC 3.1.2.14), encoded by ATYo_0_1G17480.
- NADH + H+, proton + [FA0706] 6:1(2E)-acp [trans-Hex-2-enoyl-(acyl-carrier-protein)] => [FA0706] 6:0-acp [Hexanoyl-(acyl-carrier-protein)] + NAD+ in the chloroplast. enoyl-(acyl carrier protein) reductase (EC 1.3.1.9), encoded by ATYo_0_2G13670.
- H+, proton + Malonyl-acyl-carrier-protein + [FA0706] 6:0-acp [Hexanoyl-(acyl-carrier-protein)] => holo-[acyl-carrier-protein] + CO2, carbon dioxide + [FA0706] 8:1;O-acp [3-Oxooctanoyl-(acyl-carrier-protein)] in the chloroplast. ketoacyl-(ACP) synthase I (EC 2.3.1.41), encoded by ATYo_0_5G45410.
- H+, proton + holo-[acyl-carrier-protein] + Dodecanoic acid => H2O, water + [FA0706] 12:0-acp [Lauroyl-(acyl-carrier-protein)] in the chloroplast. dodecanoyl-[acyl-carrier-protein] hydrolase (reversible), encoded by ATYo_0_3G34150.
- H2O, water + [FA0706] 16:0-acp [Hexadecanoyl-[acyl-carrier-protein]] => H+, proton + holo-[acyl-carrier-protein] + [FA0101] FA 16:0 in the chloroplast. acyl-ACP Thioesterase (EC 3.1.2.14), encoded by ATYo_0_3G34150.
- NADH + H+, proton + [FA0706] 8:1(2E)-acp [trans-Oct-2-enoyl-(acyl-carrier-protein)] => [FA0706] 8:0-acp [Octanoyl-(acyl-carrier-protein)] + NAD+ in the chloroplast. enoyl-(acyl carrier protein) reductase (EC 1.3.1.9), encoded by ATYo_0_2G13670.
- H+, proton + Malonyl-acyl-carrier-protein + [FA0706] 8:0-acp [Octanoyl-(acyl-carrier-protein)] => holo-[acyl-carrier-protein] + CO2, carbon dioxide + [FA0706] 10:1;O-acp [3-Oxodecanoyl-(acyl-carrier-protein)] in the chloroplast. ketoacyl-(ACP) synthase I (EC 2.3.1.41), encoded by ATYo_0_5G45410.
- [FA0706] 4:0-acp [Acetoacetyl-(acyl-carrier-protein)] + holo-[acyl-carrier-protein] + CO2, carbon dioxide => H+, proton + Malonyl-acyl-carrier-protein + Acetyl-[acyl-carrier protein] in the chloroplast. Acyl-[acyl-carrier-protein]:malonyl-[acyl-carrier-protein] C-acyltransferase (decarboxylating) (reversible), encoded by ATYo_0_5G45410.
- NADH + H+, proton + [FA0706] 10:1(2E)-acp [10:1(2E)-acp [trans-Dec-2-enoyl-(acyl-carrier-protein)]] => [FA0706] 10:0-acp [Decanoyl-(acyl-carrier-protein)] + NAD+ in the chloroplast. enoyl-(acyl carrier protein) reductase (EC 1.3.1.9), encoded by ATYo_0_2G13670.
- H+, proton + Malonyl-acyl-carrier-protein + [FA0706] 10:0-acp [Decanoyl-(acyl-carrier-protein)] => holo-[acyl-carrier-protein] + CO2, carbon dioxide + [FA0706] 12:1;O-acp [3-Oxododecanoyl-(acyl-carrier-protein)] in the chloroplast. ketoacyl-(ACP) synthase I (EC 2.3.1.41), encoded by ATYo_0_5G45410.
- NADPH + H+, proton + [FA0706] 12:1;O-acp [3-Oxododecanoyl-(acyl-carrier-protein)] => NADP+ + [FA0706] 12:0;O-acp [(R)-3-Hydroxydodecanoyl-(acyl-carrier-protein)] in the chloroplast. 3-oxoacyl-(acyl-carrier-protein) reductase (EC 1.1.1.100), encoded by ATYo_0_1G32840.
- [FA0706] 12:0;O-acp [(R)-3-Hydroxydodecanoyl-(acyl-carrier-protein)] => H2O, water + [FA0706] 12:1(2E)-acp [trans-Dodec-2-enoyl-(acyl-carrier-protein)] in the chloroplast. 3-hydroxyacyl-(acyl-carrier-protein) dehydratase (EC 4.2.1.59), encoded by ATYo_0_2G21780.
- H2O, water + [FA0706] 18:0-acp [Stearoyl-(acyl-carrier-protein)] => H+, proton + holo-[acyl-carrier-protein] + [FA0101] FA 18:0 in the chloroplast. acyl-ACP Thioesterase (EC 3.1.2.14), encoded by ATYo_0_1G17480.
- NADH + H+, proton + [FA0706] 12:1(2E)-acp [trans-Dodec-2-enoyl-(acyl-carrier-protein)] => [FA0706] 12:0-acp [Lauroyl-(acyl-carrier-protein)] + NAD+ in the chloroplast. enoyl-(acyl carrier protein) reductase (EC 1.3.1.9), encoded by ATYo_0_2G13670.
- H+, proton + Malonyl-acyl-carrier-protein + [FA0706] 12:0-acp [Lauroyl-(acyl-carrier-protein)] => holo-[acyl-carrier-protein] + CO2, carbon dioxide + [FA0706] 14:1;O-acp [3-Oxotetradecanoyl-(acyl-carrier-protein)] in the chloroplast. ketoacyl-(ACP) synthase I (EC 2.3.1.41), encoded by ATYo_0_5G45410.
- NADPH + H+, proton + [FA0706] 14:1;O-acp [3-Oxotetradecanoyl-(acyl-carrier-protein)] => NADP+ + [FA0706] 14:0;O-acp [(3R)-3-Hydroxytetradecanoyl-(acyl-carrier-protein)] in the chloroplast. 3-oxoacyl-(acyl-carrier-protein) reductase (EC 1.1.1.100), encoded by ATYo_0_1G32840.
- [FA0706] 14:0;O-acp [(3R)-3-Hydroxytetradecanoyl-(acyl-carrier-protein)] => H2O, water + [FA0706] 14:1(2E)-acp [trans-Tetradec-2-enoyl-(acyl-carrier-protein)] in the chloroplast. 3-hydroxyacyl-(acyl-carrier-protein) dehydratase (EC 4.2.1.59), encoded by ATYo_0_2G21780.
- H2O, water + [FA0706] 18:0-acp [Stearoyl-(acyl-carrier-protein)] => H+, proton + holo-[acyl-carrier-protein] + [FA0101] FA 18:0 in the chloroplast. acyl-ACP Thioesterase (EC 3.1.2.14), encoded by ATYo_0_3G34150.
- NADH + H+, proton + [FA0706] 14:1(2E)-acp [trans-Tetradec-2-enoyl-(acyl-carrier-protein)] => [FA0706] 14:0-acp [Tetradecanoyl-(acyl-carrier-protein)] + NAD+ in the chloroplast. enoyl-(acyl carrier protein) reductase (EC 1.3.1.9), encoded by ATYo_0_2G13670.
- H+, proton + Malonyl-acyl-carrier-protein + [FA0706] 14:0-acp [Tetradecanoyl-(acyl-carrier-protein)] => holo-[acyl-carrier-protein] + CO2, carbon dioxide + [FA0706] 16:1;O-acp [3-Oxohexadecanoyl-(acyl-carrier-protein)] in the chloroplast. ketoacyl-(ACP) synthase I (EC 2.3.1.41), encoded by ATYo_0_5G45410.
- NADPH + H+, proton + [FA0706] 16:1;O-acp [3-Oxohexadecanoyl-(acyl-carrier-protein)] => NADP+ + [FA0706] 16:0;O-acp [(3R)-3-Hydroxypalmitoyl-(acyl-carrier-protein)] in the chloroplast. 3-oxoacyl-(acyl-carrier-protein) reductase (EC 1.1.1.100), encoded by ATYo_0_1G32840.
- [FA0706] 16:0;O-acp [(3R)-3-Hydroxypalmitoyl-(acyl-carrier-protein)] => H2O, water + [FA0706] 16:1(2E)-acp [trans-Hexadec-2-enoyl-(acyl-carrier-protein)] in the chloroplast. 3-hydroxyacyl-(acyl-carrier-protein) dehydratase (EC 4.2.1.59), encoded by ATYo_0_2G21780.
- H2O, water + [FA0706] 18:1(9Z)-acp [Oleoyl-(acyl-carrier-protein)] => H+, proton + holo-[acyl-carrier-protein] + [FA0101] FA 18:1(9Z) in the chloroplast. acyl-ACP Thioesterase (EC 3.1.2.14), encoded by ATYo_0_1G17480.
- NADH + H+, proton + [FA0706] 16:1(2E)-acp [trans-Hexadec-2-enoyl-(acyl-carrier-protein)] => [FA0706] 16:0-acp [Hexadecanoyl-[acyl-carrier-protein]] + NAD+ in the chloroplast. enoyl-(acyl carrier protein) reductase (EC 1.3.1.9), encoded by ATYo_0_2G13670.
- H+, proton + Malonyl-acyl-carrier-protein + [FA0706] 16:0-acp [Hexadecanoyl-[acyl-carrier-protein]] => holo-[acyl-carrier-protein] + CO2, carbon dioxide + [FA0706] 18:1;O-acp [3-Oxostearoyl-(acyl-carrier-protein)] in the chloroplast. ketoacyl-(ACP) synthase II (EC 2.3.1.179), no gene assigned.
- NADPH + H+, proton + [FA0706] 18:1;O-acp [3-Oxostearoyl-(acyl-carrier-protein)] => NADP+ + [FA0706] 18:0;O-acp [(R)-3-Hydroxyoctadecanoyl-(acyl-carrier-protein)] in the chloroplast. 3-oxoacyl-(acyl-carrier-protein) reductase (EC 1.1.1.100), encoded by ATYo_0_1G32840.
- [FA0706] 18:0;O-acp [(R)-3-Hydroxyoctadecanoyl-(acyl-carrier-protein)] => H2O, water + [FA0706] 18:1(2E)-acp [trans-Octadec-2-enoyl-(acyl-carrier-protein)] in the chloroplast. 3-hydroxyacyl-(acyl-carrier-protein) dehydratase (EC 4.2.1.59), encoded by ATYo_0_2G21780.
- H2O, water + [FA0706] 18:1(9Z)-acp [Oleoyl-(acyl-carrier-protein)] => H+, proton + holo-[acyl-carrier-protein] + [FA0101] FA 18:1(9Z) in the chloroplast. acyl-ACP Thioesterase (EC 3.1.2.14), encoded by ATYo_0_3G34150.
- NADH + H+, proton + [FA0706] 18:1(2E)-acp [trans-Octadec-2-enoyl-(acyl-carrier-protein)] => [FA0706] 18:0-acp [Stearoyl-(acyl-carrier-protein)] + NAD+ in the chloroplast. enoyl-(acyl carrier protein) reductase (EC 1.3.1.9), encoded by ATYo_0_2G13670.
- O2, oxygen + 2 H+, proton + 2 Reduced ferredoxin + [FA0706] 18:0-acp [Stearoyl-(acyl-carrier-protein)] => 2 H2O, water + 2 Oxidized ferredoxin + [FA0706] 18:1(9Z)-acp [Oleoyl-(acyl-carrier-protein)] in the chloroplast. stearoyl-(acyl-carrier-protein) 9-desaturase (EC 1.14.19.2), encoded by ATYo_0_1G42540.
- H2O, water + [FA0706] 12:0-acp [Lauroyl-(acyl-carrier-protein)] => H+, proton + holo-[acyl-carrier-protein] + Dodecanoic acid in the chloroplast. dodecanoyl-[acyl-carrier-protein] hydrolase, encoded by ATYo_0_3G34150.
- NADPH + H+, proton + [FA0706] 6:1;O-acp [3-Oxohexanoyl-(acyl-carrier-protein)] => NADP+ + [FA0706] 6:0;O-acp [(R)-3-Hydroxyhexanoyl-(acyl-carrier-protein)] in the chloroplast. 3-oxoacyl-(acyl-carrier-protein) reductase (EC 1.1.1.100), encoded by ATYo_0_1G32840.
- [FA0706] 6:0;O-acp [(R)-3-Hydroxyhexanoyl-(acyl-carrier-protein)] => H2O, water + [FA0706] 6:1(2E)-acp [trans-Hex-2-enoyl-(acyl-carrier-protein)] in the chloroplast. 3-hydroxyacyl-(acyl-carrier-protein) dehydratase (EC 4.2.1.59), encoded by ATYo_0_2G21780.
- H2O, water + [FA0706] 14:0-acp [Tetradecanoyl-(acyl-carrier-protein)] => holo-[acyl-carrier-protein] + Tetradecanoic acid in the chloroplast. tetradecanoyl-[acyl-carrier protein] hydrolase, encoded by ATYo_0_3G34150. Imported from aragem model, gpr from Uniprot
- 2 H2O, water + 2 Oxidized ferredoxin + Hexadecenoyl-[acyl-carrier protein] => O2, oxygen + 2 H+, proton + 2 Reduced ferredoxin + [FA0706] 16:0-acp [Hexadecanoyl-[acyl-carrier-protein]] in the chloroplast. hexadecanoyl-[acyl-carrier protein],reduced-ferredoxin:oxygen oxidoreductase (9,10 cis-dehydrogenating) (reversible), encoded by ATYo_0_1G42540.
- O2, oxygen + 2 H+, proton + 2 Reduced ferredoxin + [FA0706] 16:0-acp [Hexadecanoyl-[acyl-carrier-protein]] => 2 H2O, water + 2 Oxidized ferredoxin + Hexadecenoyl-[acyl-carrier protein] in the chloroplast. hexadecanoyl-[acyl-carrier protein],reduced-ferredoxin:oxygen oxidoreductase (9,10 cis-dehydrogenating), encoded by ATYo_0_1G42540.
- 2 H2O, water + 2 Oxidized ferredoxin + Hexadecenoyl-[acyl-carrier protein] => O2, oxygen + 2 H+, proton + 2 Reduced ferredoxin + [FA0706] 16:0-acp [Hexadecanoyl-[acyl-carrier-protein]] in the chloroplast. hexadecanoyl-[acyl-carrier protein],reduced-ferredoxin:oxygen oxidoreductase (9,10 cis-dehydrogenating) (reversible), encoded by ATYo_0_2G42130.
- O2, oxygen + 2 H+, proton + 2 Reduced ferredoxin + [FA0706] 16:0-acp [Hexadecanoyl-[acyl-carrier-protein]] => 2 H2O, water + 2 Oxidized ferredoxin + Hexadecenoyl-[acyl-carrier protein] in the chloroplast. hexadecanoyl-[acyl-carrier protein],reduced-ferredoxin:oxygen oxidoreductase (9,10 cis-dehydrogenating), encoded by ATYo_0_2G42130.
- 2 H2O, water + 2 Oxidized ferredoxin + Hexadecenoyl-[acyl-carrier protein] => O2, oxygen + 2 H+, proton + 2 Reduced ferredoxin + [FA0706] 16:0-acp [Hexadecanoyl-[acyl-carrier-protein]] in the chloroplast. hexadecanoyl-[acyl-carrier protein],reduced-ferredoxin:oxygen oxidoreductase (9,10 cis-dehydrogenating) (reversible), encoded by ATYo_0_3G11670.
- O2, oxygen + 2 H+, proton + 2 Reduced ferredoxin + [FA0706] 16:0-acp [Hexadecanoyl-[acyl-carrier-protein]] => 2 H2O, water + 2 Oxidized ferredoxin + Hexadecenoyl-[acyl-carrier protein] in the chloroplast. hexadecanoyl-[acyl-carrier protein],reduced-ferredoxin:oxygen oxidoreductase (9,10 cis-dehydrogenating), encoded by ATYo_0_3G11670.
- 2 H2O, water + 2 Oxidized ferredoxin + Hexadecenoyl-[acyl-carrier protein] => O2, oxygen + 2 H+, proton + 2 Reduced ferredoxin + [FA0706] 16:0-acp [Hexadecanoyl-[acyl-carrier-protein]] in the chloroplast. hexadecanoyl-[acyl-carrier protein],reduced-ferredoxin:oxygen oxidoreductase (9,10 cis-dehydrogenating) (reversible), encoded by ATYo_0_3G11690.
- O2, oxygen + 2 H+, proton + 2 Reduced ferredoxin + [FA0706] 16:0-acp [Hexadecanoyl-[acyl-carrier-protein]] => 2 H2O, water + 2 Oxidized ferredoxin + Hexadecenoyl-[acyl-carrier protein] in the chloroplast. hexadecanoyl-[acyl-carrier protein],reduced-ferredoxin:oxygen oxidoreductase (9,10 cis-dehydrogenating), encoded by ATYo_0_3G11690.
- 2 H2O, water + 2 Oxidized ferredoxin + Hexadecenoyl-[acyl-carrier protein] => O2, oxygen + 2 H+, proton + 2 Reduced ferredoxin + [FA0706] 16:0-acp [Hexadecanoyl-[acyl-carrier-protein]] in the chloroplast. hexadecanoyl-[acyl-carrier protein],reduced-ferredoxin:oxygen oxidoreductase (9,10 cis-dehydrogenating) (reversible), encoded by ATYo_0_5G23880.
- O2, oxygen + 2 H+, proton + 2 Reduced ferredoxin + [FA0706] 16:0-acp [Hexadecanoyl-[acyl-carrier-protein]] => 2 H2O, water + 2 Oxidized ferredoxin + Hexadecenoyl-[acyl-carrier protein] in the chloroplast. hexadecanoyl-[acyl-carrier protein],reduced-ferredoxin:oxygen oxidoreductase (9,10 cis-dehydrogenating), encoded by ATYo_0_5G23880.
- 2 H2O, water + 2 Oxidized ferredoxin + Hexadecenoyl-[acyl-carrier protein] => O2, oxygen + 2 H+, proton + 2 Reduced ferredoxin + [FA0706] 16:0-acp [Hexadecanoyl-[acyl-carrier-protein]] in the chloroplast. hexadecanoyl-[acyl-carrier protein],reduced-ferredoxin:oxygen oxidoreductase (9,10 cis-dehydrogenating) (reversible), encoded by ATYo_0_5G23890.
- O2, oxygen + 2 H+, proton + 2 Reduced ferredoxin + [FA0706] 16:0-acp [Hexadecanoyl-[acyl-carrier-protein]] => 2 H2O, water + 2 Oxidized ferredoxin + Hexadecenoyl-[acyl-carrier protein] in the chloroplast. hexadecanoyl-[acyl-carrier protein],reduced-ferredoxin:oxygen oxidoreductase (9,10 cis-dehydrogenating), encoded by ATYo_0_5G23890.
- H2O, water + Hexadecenoyl-[acyl-carrier protein] => holo-[acyl-carrier-protein] + (9Z)-Hexadecenoic acid in the chloroplast. hexadecenoyl-[acyl-carrier protein] hydrolase, encoded by ATYo_0_3G34150. Imported from aragem model, gpr from Uniprot
- O2, oxygen + 2 H+, proton + 2 Reduced ferredoxin + [FA0706] 18:0-acp [Stearoyl-(acyl-carrier-protein)] => 2 H2O, water + 2 Oxidized ferredoxin + [FA0706] 18:1(9Z)-acp [Oleoyl-(acyl-carrier-protein)] in the chloroplast. stearoyl-(acyl-carrier-protein) 9-desaturase (EC 1.14.19.2), encoded by ATYo_0_2G42130.
- O2, oxygen + 2 H+, proton + 2 Reduced ferredoxin + [FA0706] 18:0-acp [Stearoyl-(acyl-carrier-protein)] => 2 H2O, water + 2 Oxidized ferredoxin + [FA0706] 18:1(9Z)-acp [Oleoyl-(acyl-carrier-protein)] in the chloroplast. stearoyl-(acyl-carrier-protein) 9-desaturase (EC 1.14.19.2), encoded by ATYo_0_3G11670.
- O2, oxygen + 2 H+, proton + 2 Reduced ferredoxin + [FA0706] 18:0-acp [Stearoyl-(acyl-carrier-protein)] => 2 H2O, water + 2 Oxidized ferredoxin + [FA0706] 18:1(9Z)-acp [Oleoyl-(acyl-carrier-protein)] in the chloroplast. stearoyl-(acyl-carrier-protein) 9-desaturase (EC 1.14.19.2), encoded by ATYo_0_3G11690.
- O2, oxygen + 2 H+, proton + 2 Reduced ferredoxin + [FA0706] 18:0-acp [Stearoyl-(acyl-carrier-protein)] => 2 H2O, water + 2 Oxidized ferredoxin + [FA0706] 18:1(9Z)-acp [Oleoyl-(acyl-carrier-protein)] in the chloroplast. stearoyl-(acyl-carrier-protein) 9-desaturase (EC 1.14.19.2), encoded by ATYo_0_5G23880.
- O2, oxygen + 2 H+, proton + 2 Reduced ferredoxin + [FA0706] 18:0-acp [Stearoyl-(acyl-carrier-protein)] => 2 H2O, water + 2 Oxidized ferredoxin + [FA0706] 18:1(9Z)-acp [Oleoyl-(acyl-carrier-protein)] in the chloroplast. stearoyl-(acyl-carrier-protein) 9-desaturase (EC 1.14.19.2), encoded by ATYo_0_5G23890.
- NADPH + H+, proton + [FA0706] 8:1;O-acp [3-Oxooctanoyl-(acyl-carrier-protein)] => NADP+ + [FA0706] 8:1;O-acp [(3R)-3-Hydroxyoctanoyl-(acyl-carrier-protein)] in the chloroplast. 3-oxoacyl-(acyl-carrier-protein) reductase (EC 1.1.1.100), encoded by ATYo_0_1G32840.
- [FA0706] 8:1;O-acp [(3R)-3-Hydroxyoctanoyl-(acyl-carrier-protein)] => H2O, water + [FA0706] 8:1(2E)-acp [trans-Oct-2-enoyl-(acyl-carrier-protein)] in the chloroplast. 3-hydroxyacyl-(acyl-carrier-protein) dehydratase (EC 4.2.1.59), encoded by ATYo_0_2G21780.
- [FA0706] 8:1;O-acp [(3R)-3-Hydroxyoctanoyl-(acyl-carrier-protein)] => H2O, water + [FA0706] 8:1(2E)-acp [trans-Oct-2-enoyl-(acyl-carrier-protein)] in the chloroplast. 3-hydroxyacyl-(acyl-carrier-protein) dehydratase (EC 4.2.1.59), encoded by ATYo_0_5G18390.
- NADPH + H+, proton + [FA0706] 10:1;O-acp [3-Oxodecanoyl-(acyl-carrier-protein)] => NADP+ + [FA0706] 10:0;O-acp [(R)-3-Hydroxydecanoyl-(acyl-carrier-protein)] in the chloroplast. 3-oxoacyl-(acyl-carrier-protein) reductase (EC 1.1.1.100), encoded by ATYo_0_1G32840.
- [FA0706] 10:0;O-acp [(R)-3-Hydroxydecanoyl-(acyl-carrier-protein)] => H2O, water + [FA0706] 10:1(2E)-acp [10:1(2E)-acp [trans-Dec-2-enoyl-(acyl-carrier-protein)]] in the chloroplast. 3-hydroxyacyl-(acyl-carrier-protein) dehydratase (EC 4.2.1.59), encoded by ATYo_0_2G21780.
- [FA0706] 10:0;O-acp [(R)-3-Hydroxydecanoyl-(acyl-carrier-protein)] => H2O, water + [FA0706] 10:1(2E)-acp [10:1(2E)-acp [trans-Dec-2-enoyl-(acyl-carrier-protein)]] in the chloroplast. 3-hydroxyacyl-(acyl-carrier-protein) dehydratase (EC 4.2.1.59), encoded by ATYo_0_5G18390.
- NADH + H+, proton + trans-2,3-Dehydroacyl-[acyl-carrier protein] => Acyl-[acyl-carrier protein] + NAD+ in the chloroplast. acyl-[acyl-carrier-protein]:NAD+ oxidoreductase (reversible), encoded by ATYo_0_2G13670.
- Acyl-[acyl-carrier protein] + NAD+ => NADH + H+, proton + trans-2,3-Dehydroacyl-[acyl-carrier protein] in the chloroplast. acyl-[acyl-carrier-protein]:NAD+ oxidoreductase, encoded by ATYo_0_2G13670.
- H+, proton + Malonyl-acyl-carrier-protein + Acetyl-[acyl-carrier protein] => [FA0706] 4:0-acp [Acetoacetyl-(acyl-carrier-protein)] + holo-[acyl-carrier-protein] + CO2, carbon dioxide in the chloroplast. Acyl-[acyl-carrier-protein]:malonyl-[acyl-carrier-protein] C-acyltransferase (decarboxylating), encoded by ATYo_0_5G45410.
- [FA0706] 6:0;O-acp [(R)-3-Hydroxyhexanoyl-(acyl-carrier-protein)] => H2O, water + [FA0706] 6:1(2E)-acp [trans-Hex-2-enoyl-(acyl-carrier-protein)] in the chloroplast. 3-hydroxyacyl-(acyl-carrier-protein) dehydratase (EC 4.2.1.59), encoded by ATYo_0_5G18390.
- [FA0706] 18:0;O-acp [(R)-3-Hydroxyoctadecanoyl-(acyl-carrier-protein)] => H2O, water + [FA0706] 18:1(2E)-acp [trans-Octadec-2-enoyl-(acyl-carrier-protein)] in the chloroplast. 3-hydroxyacyl-(acyl-carrier-protein) dehydratase (EC 4.2.1.59), encoded by ATYo_0_5G18390.
- [FA0706] 16:0;O-acp [(3R)-3-Hydroxypalmitoyl-(acyl-carrier-protein)] => H2O, water + [FA0706] 16:1(2E)-acp [trans-Hexadec-2-enoyl-(acyl-carrier-protein)] in the chloroplast. 3-hydroxyacyl-(acyl-carrier-protein) dehydratase (EC 4.2.1.59), encoded by ATYo_0_5G18390.
- [FA0706] 14:0;O-acp [(3R)-3-Hydroxytetradecanoyl-(acyl-carrier-protein)] => H2O, water + [FA0706] 14:1(2E)-acp [trans-Tetradec-2-enoyl-(acyl-carrier-protein)] in the chloroplast. 3-hydroxyacyl-(acyl-carrier-protein) dehydratase (EC 4.2.1.59), encoded by ATYo_0_5G18390.
- [FA0706] 12:0;O-acp [(R)-3-Hydroxydodecanoyl-(acyl-carrier-protein)] => H2O, water + [FA0706] 12:1(2E)-acp [trans-Dodec-2-enoyl-(acyl-carrier-protein)] in the chloroplast. 3-hydroxyacyl-(acyl-carrier-protein) dehydratase (EC 4.2.1.59), encoded by ATYo_0_5G18390.
- Malonyl-acyl-carrier-protein + CoA => [FA0705] CoA 3:1;O2 [Malonyl-Coenzyme A] + holo-[acyl-carrier-protein] in the chloroplast. malonyl-CoA:[acyl-carrier-protein] S-malonyltransferase (reversible) (EC 2.3.1.39, 2.3.1.85, 2.3.1.86, 2.3.1.-), encoded by ATYo_0_2G28970.
- [FA0706] 4:0;3OH-acp [(3R)-3-Hydroxybutanoyl-(acyl-carrier-protein)] => [FA0706] 4:1(2E)-acp [But-2-enoyl-(acyl-carrier-protein)] + H2O, water in the chloroplast. 3-hydroxyacyl-(acyl-carrier-protein) dehydratase (EC 4.2.1.59), encoded by ATYo_0_5G18390.
- Adenosine 5-triphosphate + [FA0705] CoA 2:0 [Acetyl coenzyme A] + Bicarbonate => Adenosine 5-diphosphate + Orthophosphate + H+, proton + [FA0705] CoA 3:1;O2 [Malonyl-Coenzyme A] in the chloroplast. A-CoA carboxylase (EC 6.4.1.2), encoded by ATYo_0_2G36520 and ATYo_0_5G24040 and ATYo_0_5G35890 and AtCg00500.
- NADP+ + (3R)-3-Hydroxyacyl-[acyl-carrier protein] => NADPH + H+, proton + 3-Oxoacyl-[acyl-carrier protein] in the chloroplast. (3R)-3-hydroxyacyl-[acyl-carrier-protein]:NADP+ oxidoreductase, encoded by ATYo_0_1G32840. Imported from aragem model, gpr from Uniprot